# Nitrogen metabolism - Pseudoalteromonas sp. Bsw20308
KEGG pathway pbw00910
Organism: Pseudoalteromonas sp. Bsw20308 (Prokaryotes > Bacteria > other Gammaproteobacteria > Pseudoalteromonas)
Genes are placed on KEGG's reference pathway by orthology. The organism may not use every step.
Class: Metabolism > Energy metabolism

## Assimilatory nitrate reduction, nitrate => ammonia (module M00531, partly present)
1. Nitrate <=> Nitrite. Nitrite + Acceptor + H2O <=> Nitrate + Reduced acceptor (R00798, EC 1.7.99.-). Catalysed by assimilatory nitrate reductase catalytic subunit: D172_007180.
2. Nitrite => Ammonia. Ammonia + 3 NAD+ + 2 H2O <=> Nitrite + 3 NADH + 3 H+ (R00787, EC 1.7.1.15). Catalysed by nitrite reductase (NADH) large subunit: D172_007175, D172_007255; nitrite reductase (NADH) small subunit: D172_007250.

## Further reactions
* Ammonia => L-Glutamine. ATP + L-Glutamate + Ammonia <=> ADP + Orthophosphate + L-Glutamine (R00253, EC 6.3.1.2). Catalysed by glutamine synthetase: glnA (D172_001160).
* L-Glutamate <=> Ammonia. L-Glutamate + NAD+ + H2O <=> 2-Oxoglutarate + Ammonia + NADH + H+ (R00243, EC 1.4.1.2). Catalysed by glutamate dehydrogenase: D172_008240.
* L-Glutamate <=> Ammonia. L-Glutamate + NADP+ + H2O <=> 2-Oxoglutarate + Ammonia + NADPH + H+ (R00248, EC 1.4.1.13). Catalysed by glutamate synthase (NADPH) large chain: gltB (D172_010940); glutamate synthase (NADPH) small chain: D172_010935.
* L-Glutamine => L-Glutamate. 2 L-Glutamate + NADP+ <=> L-Glutamine + 2-Oxoglutarate + NADPH + H+ (R00114, EC 1.4.1.13). Catalysed by glutamate synthase (NADPH) large chain: gltB; glutamate synthase (NADPH) small chain: D172_010935.
* CO2 => HCO3-. HCO3- + H+ <=> CO2 + H2O (R10092, EC 4.2.1.1). Catalysed by carbonic anhydrase: D172_016085.
* 2-Nitropropane => Nitrite. Ethylnitronate + Oxygen + Reduced FMN <=> Acetaldehyde + Nitrite + FMN + H2O (R00025, EC 1.13.12.16). Catalysed by nitronate monooxygenase: D172_004115.

## Other genes on the map
* D172_007160: MFS transporter [K02575]
